One subsystem of C_symbiosum (DriesClose/Validation-PaRMMoSaHN), a genome-scale metabolic model of an organism or community that the file does not name: 16 reactions and 12 genes.

- 2-Oxoglutarate + L-Leucine <=> L-Glutamate + 4MOP in the cytosol. L-Leucine:2-oxoglutarate aminotransferase (EC 2.6.1.42), encoded by NOEMGP_12645.
- 2-Oxoglutarate + L-Valine <=> L-Glutamate + 3-Methyl-2-oxobutanoate in the cytosol. L-Valine:2-oxoglutarate aminotransferase (EC 2.6.1.42), encoded by NOEMGP_12645.
- 2-Oxoglutarate + L-Isoleucine <=> L-Glutamate + 3MOP in the cytosol. L-Isoleucine:2-oxoglutarate aminotransferase (EC 2.6.1.42), encoded by NOEMGP_12645.
- 2,3-Dihydroxy-isovalerate => H2O + 3-Methyl-2-oxobutanoate in the cytosol. 2,3-Dihydroxy-3-methylbutanoate hydro-lyase (EC 4.2.1.9), encoded by NOEMGP_08400 or NOEMGP_12845.
- D-Citramalate <=> H2O + Citraconate in the cytosol. (R)-2-Methylmalate hydro-lyase (EC 4.2.1.35), encoded by NOEMGP_05675 and NOEMGP_05680.
- (2R)-2,3-dihydroxy-3-methylbutanoate => H2O + 3-Methyl-2-oxobutanoate in the cytosol. (R)-2,3-Dihydroxy-3-methylbutanoate hydro-lyase (EC 4.2.1.9), encoded by NOEMGP_08400 or NOEMGP_12845.
- H+ + 2 Pyruvate => CO2 + ALCTT in the cytosol. pyruvate:pyruvate acetaldehydetransferase (decarboxylating) (EC 2.2.1.6, 4.1.3.18), encoded by NOEMGP_05725 and (NOEMGP_08395 or NOEMGP_08555 or NOEMGP_13020 or NOEMGP_13055 or NOEMGP_20030).
- ALCTT + TPP <=> Pyruvate + 2-Hydroxyethyl-ThPP in the cytosol. 2-Acetolactate pyruvate-lyase (carboxylating) (EC 2.2.1.6, 4.1.3.18), encoded by NOEMGP_05725 and (NOEMGP_08395 or NOEMGP_08555 or NOEMGP_13020 or NOEMGP_13055 or NOEMGP_20030).
- H+ + Pyruvate + TPP => CO2 + 2-Hydroxyethyl-ThPP in the cytosol. pyruvate:thiamin diphosphate acetaldehydetransferase (decarboxylating) (EC 2.2.1.6, 4.1.3.18), encoded by NOEMGP_05725 and (NOEMGP_08395 or NOEMGP_08555 or NOEMGP_13020 or NOEMGP_13055 or NOEMGP_20030).
- 2-Hydroxyethyl-ThPP + 2-Oxobutyrate <=> TPP + 2-Aceto-2-hydroxybutanoate in the cytosol. (S)-2-Aceto-2-hydroxybutanoate pyruvate-lyase (carboxylating) (EC 2.2.1.6, 4.1.3.18), encoded by NOEMGP_05725 and (NOEMGP_08395 or NOEMGP_08555 or NOEMGP_13020 or NOEMGP_13055 or NOEMGP_20030).
- TPP + (2S)-2-hydroxy-2-methyl-3-oxobutanoate <=> Pyruvate + 2-Hydroxyethyl-ThPP in the cytosol. (S)-2-Acetolactate pyruvate-lyase (carboxylating) (EC 2.2.1.6, 4.1.3.18), encoded by NOEMGP_05725 and (NOEMGP_08395 or NOEMGP_08555 or NOEMGP_13020 or NOEMGP_13055 or NOEMGP_20030).
- H+ + Pyruvate + 2-Oxobutyrate => CO2 + 2-Aceto-2-hydroxybutanoate in the cytosol. pyruvate:2-oxobutanoate acetaldehydetransferase (decarboxylating) (EC 2.2.1.6, 4.1.3.18), encoded by NOEMGP_05725 and (NOEMGP_08395 or NOEMGP_08555 or NOEMGP_13020 or NOEMGP_13055 or NOEMGP_20030).
- H+ + NADPH + 2-Aceto-2-hydroxybutanoate <=> NADP + 2,3-Dihydroxy-3-methylvalerate in the cytosol. ketol-acid reductoisomerase (2-Acetolactate) (EC 1.1.1.86, 1.1.1.89), encoded by NOEMGP_05720.
- 2,3-Dihydroxy-3-methylvalerate => H2O + 3MOP in the cytosol. (R)-2,3-Dihydroxy-3-methylpentanoate hydro-lyase (EC 4.2.1.9), encoded by NOEMGP_08400 or NOEMGP_12845.
- 2,3-Dihydroxy-3-methylvalerate => H2O + (R)-2-Oxo-3-methylpentanoate in the cytosol. dihydroxy-acid dehydratase (2,3-dihydroxy-3-methylpentanoate) (EC 4.2.1.9), encoded by NOEMGP_08400 or NOEMGP_12845.
- H+ + 2 Pyruvate => CO2 + (2S)-2-hydroxy-2-methyl-3-oxobutanoate in the cytosol. pyruvate:pyruvate acetaldehydetransferase (decarboxylating) (EC 2.2.1.6, 4.1.3.18), encoded by NOEMGP_05725 and (NOEMGP_08395 or NOEMGP_08555 or NOEMGP_13020 or NOEMGP_13055 or NOEMGP_20030).

Genes: NOEMGP_05725, NOEMGP_08395, NOEMGP_08555, NOEMGP_13020, NOEMGP_13055, NOEMGP_20030, NOEMGP_12645, NOEMGP_08400, NOEMGP_12845, NOEMGP_05675, NOEMGP_05680, NOEMGP_05720

Subsystem: L-isoleucine biosynthesis II